One subsystem of Gut microbiome atlas model msp_0008, a genome-scale metabolic model of Bacteroides intestinalis (metagenomic species pangenome msp_0008): 20 reactions.
The model file names no subsystems; reactions are grouped by the subsystem or pathway that their identifiers have in BiGG, VMH, KEGG or MetaCyc, so a group may be only a fragment of its pathway.

1. NAD+ phosphohydrolase, EC 3.6.1.22, 3.6.1.9
   H2O + NAD -> AMP + Nicotinamide ribonucleotide  (cytosol)

2. ATP:nicotinamide-nucleotide adenylyltransferase, EC 2.7.7.1, 2.7.7.18
   ATP + Nicotinamide ribonucleotide <-> NAD + PPi  (cytosol)

3. Nicotinamide-D-ribonucleotide amidohydrolase, EC 3.5.1.42
   H2O + Nicotinamide ribonucleotide -> NH3 + Nicotinate ribonucleotide  (cytosol)

4. Nicotinate D-ribonucleotide:pyrophosphate phosphoribosyltransferase, EC 2.4.2.11
   PPi + Nicotinate ribonucleotide <-> H+ + PRPP + Niacin  (cytosol)

5. Nicotinate-nucleotide:pyrophosphate phosphoribosyltransferase, EC 2.4.2.19
   CO2 + PPi + Nicotinate ribonucleotide <-> 2 H+ + PRPP + Quinolinate  (cytosol)

6. Nicotinate D-ribonucleoside:orthophosphate ribosyltransferase, EC 2.4.2.1
   Phosphate + Nicotinate D-ribonucleoside <-> Niacin + Ribose 1-phosphate  (cytosol)

7. N-Ribosylnicotinamide:orthophosphate ribosyltransferase, EC 2.4.2.1
   Phosphate + N-Ribosylnicotinamide <-> Nicotinamide + Ribose 1-phosphate  (cytosol)

8. Nicotinamide amidohydrolase, EC 3.5.1.19
   H2O + Nicotinamide -> NH3 + Niacin  (cytosol)

9. ATP:nicotinamide-nucleotide adenylyltransferase, EC 2.7.7.1, 2.7.7.18
   ATP + Nicotinate ribonucleotide <-> PPi + Deamido-NAD  (cytosol)

10. Deamido-NAD+:L-glutamine amido-ligase (AMP-forming), EC 6.3.5.1
   H2O + ATP + L-Glutamine + Deamido-NAD -> NAD + PPi + AMP + L-Glutamate  (cytosol)

11. Deamino-NAD+ nucleotidohydrolase, EC 3.6.1.9, 3.6.1.22
   H2O + Deamido-NAD -> AMP + Nicotinate ribonucleotide  (cytosol)

12. Nicotinate D-ribonucleotide phosphohydrolase, EC 3.1.3.5
   H2O + Nicotinate ribonucleotide -> Phosphate + H+ + Nicotinate D-ribonucleoside  (cytosol)

13. Nicotinamide ribonucleotide phosphohydrolase, EC 3.1.3.5
   H2O + Nicotinamide ribonucleotide -> Phosphate + H+ + N-Ribosylnicotinamide  (cytosol)

14. ATP:N-ribosylnicotinamide 5'-phosphotransferase, EC 2.7.1.22
   ATP + N-Ribosylnicotinamide -> ADP + Nicotinamide ribonucleotide  (cytosol)

15. ATP:NAD+ 2'-phosphotransferase, EC 2.7.1.23
   ATP + NAD -> NADP + ADP  (cytosol)

16. L-aspartate oxidase, EC 1.4.3.16
   O2 + L-Aspartate -> H2O2 + H+ + Iminoaspartate  (cytosol)

17. quinolinate synthase, EC 2.5.1.72
   Glycerone-phosphate + Iminoaspartate -> 2 H2O + Phosphate + H+ + Quinolinate  (cytosol)

18. nicotinate:NADP+ 6-oxidoreductase (hydroxylating), EC 1.17.1.5
   NADPH + H+ + 6-Hydroxynicotinate -> H2O + NADP + Niacin  (cytosol)

19. L-aspartate:NADP+ oxidoreductase (deaminating), EC 1.4.1.21
   NADP + L-Aspartate -> NADPH + 2 H+ + Iminoaspartate  (cytosol)

20. L-aspartate:NAD+ oxidoreductase (deaminating), EC 1.4.1.21
   NAD + L-Aspartate -> NADH + 2 H+ + Iminoaspartate  (cytosol)

Subsystem: Nicotinate and nicotinamide metabolism